Reactions with no subsystem in Variovorax paradoxus EPS
Subsystem of EMBL GEMs Variovorax paradoxus EPS, a genome-scale metabolic model of Variovorax paradoxus EPS. It holds 19 reactions and 16 genes.

1. Alcohol dehydrogenase (propanol), EC 1.1.1.202
   Nicotinamide adenine dinucleotide + 1-Propanol <-> H+ + Nicotinamide adenine dinucleotide - reduced + Propanal  (cytosol)
   Genes: WP_013541525.1

2. CYSS2, EC 2.5.1.47
   O-Acetyl-L-serine + Thiosulfate -> Acetate + S-Sulfo-L-cysteine  (cytosol)
   Genes: WP_013539856.1

3. 3 hydroxyacyl CoA dehydratase  3 hydroxydodecanoyl CoA
   (S)-3-Hydroxydodecanoyl-CoA <-> H2O + Trans Dodec 2 enoyl CoA  (cytosol)
   Genes: WP_013540562.1

4. NAD(P)H-flavin oxidoreductase, EC 1.5.1.39
   Reduced FMN + Nicotinamide adenine dinucleotide phosphate -> FMN + H+ + Nicotinamide adenine dinucleotide phosphate - reduced  (cytosol)
   Genes: WP_013541117.1 or WP_013541893.1

5. Glutaredoxin reductase, EC 1.8.4.2
   Glutaredoxin (oxidized) + 2 Reduced glutathione -> Glutaredoxin (reduced) + Oxidized glutathione  (cytosol)
   Genes: WP_013539910.1 or WP_013543138.1 or WP_013543189.1

6. Glutathione peroxidase
   Oxidized glutathione + 2 H2O <-> 2 Reduced glutathione + Hydrogen peroxide  (extracellular space)
   Genes: WP_013538698.1

7. 3 hydroxyacyl CoA dehydrogenase  acetoacetyl CoA
   Acetoacetyl-CoA + H+ + Nicotinamide adenine dinucleotide - reduced <-> Nicotinamide adenine dinucleotide + S 3 Hydroxybutyryl CoA  (cytosol)
   Genes: WP_013539300.1

8. 3 hydroxyacyl CoA dehydratase  3 hydroxybutanoyl CoA
   S 3 Hydroxybutyryl CoA <-> Crotonoyl-CoA + H2O  (cytosol)
   Genes: WP_013540562.1

9. HOPNTAL3, EC 4.1.3.39
   4-Hydroxy-2-oxopentanoate -> Acetaldehyde + Pyruvate  (cytosol)

10. 3-ketoacyl-CoA thiolase, EC 2.3.1.9
   3-Oxohexanoyl-CoA + Coenzyme A -> Acetyl-CoA + Butanoyl-CoA  (cytosol)
   Genes: WP_013540591.1 or WP_013543625.1 or WP_013543731.1

11. Hydroxymethylglutaryl CoA synthase (ir), EC 2.3.3.10
   Acetoacetyl-CoA + Acetyl-CoA + H2O -> Coenzyme A + H+ + Hydroxymethylglutaryl CoA  (cytosol)

12. 3-ketoacyl-CoA thiolase, EC 2.3.1.9
   3-Oxooctanoyl-CoA + Coenzyme A -> Acetyl-CoA + Hexanoyl-CoA (n-C6:0CoA)  (cytosol)
   Genes: WP_013540591.1 or WP_013543625.1

13. 3-ketoacyl-CoA thiolase, EC 2.3.1.9
   3-Oxodecanoyl-CoA + Coenzyme A -> Acetyl-CoA + Octanoyl-CoA (n-C8:0CoA)  (cytosol)
   Genes: WP_013540591.1 or WP_013543625.1

14. 3-ketoacyl-CoA thiolase, EC 2.3.1.9
   3-Oxododecanoyl-CoA + Coenzyme A -> Acetyl-CoA + Decanoyl-CoA (n-C10:0CoA)  (cytosol)
   Genes: WP_013540591.1 or WP_013543625.1

15. 3-ketoacyl-CoA thiolase, EC 2.3.1.9
   3-Oxotetradecanoyl-CoA + Coenzyme A -> Acetyl-CoA + Dodecanoyl-CoA (n-C12:0CoA)  (cytosol)
   Genes: WP_013540591.1 or WP_013543625.1

16. 3-ketoacyl-CoA thiolase, EC 2.3.1.9
   3-Oxohexadecanoyl-CoA + Coenzyme A -> Acetyl-CoA + Tetradecanoyl-CoA (n-C14:0CoA)  (cytosol)
   Genes: WP_013540591.1 or WP_013543625.1

17. NADH oxidase, EC 1.6.3.3
   H+ + Nicotinamide adenine dinucleotide - reduced + O2 -> Hydrogen peroxide + Nicotinamide adenine dinucleotide  (cytosol)
   Genes: WP_013542149.1 and WP_013544290.1

18. Phosphoglycerate mutase, EC 5.4.2.12
   3-Phospho-D-glycerate <-> D-Glycerate 2-phosphate  (cytosol)
   Genes: WP_013539495.1

19. Biomass reaction
   0.000215957 10-Formyltetrahydrofolate + 0.497466 L-Alanine + 0.000215957 S-Adenosyl-L-methionine + 0.286451 L-Arginine + 0.233442 L-Asparagine + 0.233442 L-Aspartate + 52.4155 ATP + 0.00504062 Calcium + 0.00504062 Chloride + 0.000557809 Coenzyme A + 9.68419e-05 Co2+ + 0.129292 CTP + 0.000686609 Cu2+ + 0.0886878 L-Cysteine + 0.0253397 DATP + 0.0261638 DCTP + 0.0261638 DGTP + 0.0253397 DTTP + 0.000215957 Flavin adenine dinucleotide oxidized + 0.00650293 Fe2+ + 0.00756142 Fe3+ + 0.254849 L-Glutamine + 0.254849 L-Glutamate + 0.59329 Glycine + 0.208303 GTP + 47.0666 H2O + 0.0917461 L-Histidine + 0.281354 L-Isoleucine + 0.189029 Potassium + 0.436303 L-Leucine + 0.332324 L-Lysine + 0.148832 L-Methionine + 0.00840103 Magnesium + 0.000215957 5,10-Methylenetetrahydrofolate + 0.000669178 Mn2+ + 9.68419e-05 Menaquinol 8 + 0.00177318 Nicotinamide adenine dinucleotide + 0.000432883 Nicotinamide adenine dinucleotide phosphate + 0.179414 L-Phenylalanine + 0.214074 L-Proline + 0.000215957 Pyridoxal 5'-phosphate + 0.000215957 Riboflavin + 0.208977 L-Serine + 0.004201 Sulfate + 0.000215957 5,6,7,8-Tetrahydrofolate + 0.000215957 Thiamine diphosphate + 0.245675 L-Threonine + 0.0550478 L-Tryptophan + 0.133541 L-Tyrosine + 0.0968419 Undecaprenyl-diphospho-N-acetylmuramoyl-(N-acetylglucosamine)-L-ala-D-glu-meso-2,6-diaminopimeloyl-D-ala-D-ala + 0.139553 UTP + 0.409798 L-Valine + 0.000330231 Zinc -> 52.2462 ADP + 52.2462 H+ + 52.242 Phosphate + 0.749462 Diphosphate  (cytosol)

Genes: WP_013541525.1, WP_013539856.1, WP_013540562.1, WP_013541117.1, WP_013541893.1, WP_013539910.1, WP_013543138.1, WP_013543189.1, WP_013538698.1, WP_013539300.1, WP_013540591.1, WP_013543625.1, WP_013543731.1, WP_013542149.1, WP_013544290.1, WP_013539495.1